Pathway: Naphthalene degradation - Saccharolobus solfataricus 98/2
KEGG pathway sol00626
Organism: Saccharolobus solfataricus 98/2 (Prokaryotes > Archaea > Thermoproteota > Saccharolobus)
Genes are placed on KEGG's reference pathway by orthology. The organism may not use every step.
Class: Metabolism > Xenobiotics biodegradation and metabolism

Reactions
  1-Hydroxymethylnaphthalene => 1-Naphthaldehyde. 1-Hydroxymethylnaphthalene + NAD+ <=> 1-Naphthaldehyde + NADH + H+ (R06917, EC 1.1.1.1). Catalysed by alcohol dehydrogenase, propanol-preferring: Ssol_0310, Ssol_0342.
  (2-Naphthyl)methanol => 2-Naphthaldehyde. (2-Naphthyl)methanol + NAD+ <=> 2-Naphthaldehyde + NADH + H+ (R06927, EC 1.1.1.1). Catalysed by alcohol dehydrogenase, propanol-preferring: Ssol_0310, Ssol_0342.
